Enterobacter-Hormaechei (paromita98/RECONSTRUCTION-OF-GENOME-SCALE-METABOLIC-MODEL): acrylate degradation II
Organism: Enterobacter hormaechei
5 reactions and 4 genes.

reaction | equation | compartment | EC | gene rule | PMID
Propanoate:CoA ligase (AMP-forming) | ATP + CoA + Propionate → PPi + H+ + AMP + Propionyl-CoA | cytosol | 6.2.1.17 | NZ_CP035385_1_349551_347596 | -
ATP:propanoate adenylyltransferase | ATP + Propionate → PPi + Propionyladenylate | cytosol | 6.2.1.17 | NZ_CP035385_1_349551_347596 | -
Propionyladenylate:CoA propionyltransferase | CoA + Propionyladenylate → H+ + AMP + Propionyl-CoA | cytosol | 6.2.1.17 | NZ_CP035385_1_349551_347596 | -
3-Hydroxypropionyl-CoA hydro-lyase | 3-Hydroxypropanoyl-CoA ⇌ H2O + Acrylyl-CoA | cytosol | 4.2.1.17 | NZ_CP035385_1_3338516_3336381 or NZ_CP035385_1_4609742_4611928 | -
propanoyl-CoA:NADP+ 2-oxidoreductase | NADPH + Acrylyl-CoA → NADP + Propionyl-CoA | cytosol | 1.3.1.84 | NZ_CP035385_1_4318057_4319025 | -

Genes: NZ_CP035385_1_4318057_4319025, NZ_CP035385_1_349551_347596, NZ_CP035385_1_3338516_3336381, NZ_CP035385_1_4609742_4611928